# Aminoacyl-tRNA biosynthesis - Chlamydia trachomatis L2b/LST
KEGG pathway ctrl00970
Organism: Chlamydia trachomatis L2b/LST (Prokaryotes > Bacteria > Chlamydiota > Chlamydia)
Derived from the reference map by orthology, which does not show that the pathway is active here.
Class: Genetic Information Processing > Translation

[Reactions]
L-Tyrosine => L-Tyrosyl-tRNA(Tyr). ATP + L-Tyrosine + tRNA(Tyr) <=> AMP + Diphosphate + L-Tyrosyl-tRNA(Tyr) (R02918, EC 6.1.1.1). Catalysed by tyrosyl-tRNA synthetase: L2BLST_00065.
L-Alanine => L-Alanyl-tRNA. ATP + L-Alanine + tRNA(Ala) <=> AMP + Diphosphate + L-Alanyl-tRNA (R03038, EC 6.1.1.7). Catalysed by alanyl-tRNA synthetase: L2BLST_00793.
L-Arginine => L-Arginyl-tRNA(Arg). ATP + L-Arginine + tRNA(Arg) <=> AMP + Diphosphate + L-Arginyl-tRNA(Arg) (R03646, EC 6.1.1.19). Catalysed by arginyl-tRNA synthetase: L2BLST_00473.
L-Asparaginyl-tRNA(Asn) => L-Aspartyl-tRNA(Asn). L-Asparaginyl-tRNA(Asn) + L-Glutamate + Orthophosphate + ADP <=> L-Aspartyl-tRNA(Asn) + L-Glutamine + ATP + H2O (R04212, EC 6.3.5.6). Catalysed by aspartyl-tRNA(Asn)/glutamyl-tRNA(Gln) amidotransferase subunit A: L2BLST_00004; aspartyl-tRNA(Asn)/glutamyl-tRNA(Gln) amidotransferase subunit B: L2BLST_00005; aspartyl-tRNA(Asn)/glutamyl-tRNA(Gln) amidotransferase subunit C: L2BLST_00003.
L-Cysteine => L-Cysteinyl-tRNA(Cys). ATP + L-Cysteine + tRNA(Cys) <=> AMP + Diphosphate + L-Cysteinyl-tRNA(Cys) (R03650, EC 6.1.1.16). Catalysed by cysteinyl-tRNA synthetase: L2BLST_00831.
Glutaminyl-tRNA => L-Glutamyl-tRNA(Gln). Glutaminyl-tRNA + L-Glutamate + Orthophosphate + ADP <=> L-Glutamyl-tRNA(Gln) + L-Glutamine + ATP + H2O (R03905, EC 6.3.5.7). Catalysed by aspartyl-tRNA(Asn)/glutamyl-tRNA(Gln) amidotransferase subunit A: L2BLST_00004; aspartyl-tRNA(Asn)/glutamyl-tRNA(Gln) amidotransferase subunit B: L2BLST_00005; aspartyl-tRNA(Asn)/glutamyl-tRNA(Gln) amidotransferase subunit C: L2BLST_00003.
Glycine => Glycyl-tRNA(Gly). ATP + Glycine + tRNA(Gly) <=> AMP + Diphosphate + Glycyl-tRNA(Gly) (R03654, EC 6.1.1.14). Catalysed by glycyl-tRNA synthetase: L2BLST_00844.
L-Histidine => L-Histidyl-tRNA(His). ATP + L-Histidine + tRNA(His) <=> AMP + Diphosphate + L-Histidyl-tRNA(His) (R03655, EC 6.1.1.21). Catalysed by histidyl-tRNA synthetase: L2BLST_00570.
L-Isoleucine => L-Isoleucyl-tRNA(Ile). ATP + L-Isoleucine + tRNA(Ile) <=> AMP + Diphosphate + L-Isoleucyl-tRNA(Ile) (R03656, EC 6.1.1.5). Catalysed by isoleucyl-tRNA synthetase: L2BLST_00021.
L-Leucine => L-Leucyl-tRNA. ATP + L-Leucine + tRNA(Leu) <=> AMP + Diphosphate + L-Leucyl-tRNA (R03657, EC 6.1.1.4). Catalysed by leucyl-tRNA synthetase: L2BLST_00212.
L-Lysine => L-Lysyl-tRNA. ATP + L-Lysine + tRNA(Lys) <=> AMP + Diphosphate + L-Lysyl-tRNA (R03658, EC 6.1.1.6). Catalysed by lysyl-tRNA synthetase, class II: L2BLST_00830.
L-Methionine => L-Methionyl-tRNA. ATP + L-Methionine + tRNA(Met) <=> AMP + Diphosphate + L-Methionyl-tRNA (R03659, EC 6.1.1.10). Catalysed by methionyl-tRNA synthetase: L2BLST_00034.
L-Methionyl-tRNA + 10-Formyltetrahydrofolate <=> Tetrahydrofolate + N-Formylmethionyl-tRNA (R03940, EC 2.1.2.9). Catalysed by methionyl-tRNA formyltransferase: L2BLST_00556.
L-Phenylalanine => L-Phenylalanyl-tRNA(Phe). ATP + L-Phenylalanine + tRNA(Phe) <=> AMP + Diphosphate + L-Phenylalanyl-tRNA(Phe) (R03660, EC 6.1.1.20). Catalysed by phenylalanyl-tRNA synthetase alpha chain: L2BLST_00889; phenylalanyl-tRNA synthetase beta chain: L2BLST_00497.
L-Proline => L-Prolyl-tRNA(Pro). ATP + L-Proline + tRNA(Pro) <=> AMP + Diphosphate + L-Prolyl-tRNA(Pro) (R03661, EC 6.1.1.15). Catalysed by prolyl-tRNA synthetase: L2BLST_00407.
L-Serine => L-Seryl-tRNA(Ser). ATP + L-Serine + tRNA(Ser) <=> AMP + Diphosphate + L-Seryl-tRNA(Ser) (R03662, EC 6.1.1.11). Catalysed by seryl-tRNA synthetase: L2BLST_00769.
L-Threonine => L-Threonyl-tRNA(Thr). ATP + L-Threonine + tRNA(Thr) <=> AMP + Diphosphate + L-Threonyl-tRNA(Thr) (R03663, EC 6.1.1.3). Catalysed by threonyl-tRNA synthetase: L2BLST_00608.
L-Tryptophan => L-Tryptophanyl-tRNA(Trp). ATP + L-Tryptophan + tRNA(Trp) <=> AMP + Diphosphate + L-Tryptophanyl-tRNA(Trp) (R03664, EC 6.1.1.2). Catalysed by tryptophanyl-tRNA synthetase: L2BLST_00612.
L-Valine => L-Valyl-tRNA(Val). ATP + L-Valine + tRNA(Val) <=> AMP + Diphosphate + L-Valyl-tRNA(Val) (R03665, EC 6.1.1.9). Catalysed by valyl-tRNA synthetase: L2BLST_00307.
L-Aspartate => L-Aspartyl-tRNA(Asp). tRNA(Asp) + L-Aspartate + ATP <=> L-Aspartyl-tRNA(Asp) + Diphosphate + AMP (R05577, EC 6.1.1.12). Catalysed by aspartyl-tRNA synthetase: L2BLST_00569.
L-Glutamate => L-Glutamyl-tRNA(Glu). tRNA(Glu) + L-Glutamate + ATP <=> L-Glutamyl-tRNA(Glu) + Diphosphate + AMP (R05578, EC 6.1.1.17). Catalysed by glutamyl-tRNA synthetase: L2BLST_00464.
L-Serine => L-Seryl-tRNA(Sec). ATP + L-Serine + tRNA(Sec) <=> AMP + Diphosphate + L-Seryl-tRNA(Sec) (R08218, EC 6.1.1.11). Catalysed by seryl-tRNA synthetase: L2BLST_00769.

[Other genes on the map]
L2BLST_00181: tRNA-Ala [K14218]
L2BLST_00668: tRNA-Ala [K14218]
L2BLST_00489: tRNA-Arg [K14219]
L2BLST_00632: tRNA-Arg [K14219]
L2BLST_00689: tRNA-Arg [K14219]
L2BLST_00039: tRNA-Asn [K14220]
L2BLST_00225: tRNA-Asp [K14221]
L2BLST_00803: tRNA-Cys [K14222]
L2BLST_00847: tRNA-Gln [K14223]
L2BLST_00713: tRNA-Glu [K14224]
L2BLST_00718: tRNA-Gly [K14225]
L2BLST_00747: tRNA-Gly [K14225]
L2BLST_00780: tRNA-His [K14226]
L2BLST_00180: tRNA-Ile [K14227]
L2BLST_00485: tRNA-Leu [K14228]
L2BLST_00493: tRNA-Leu [K14228]
L2BLST_00529: tRNA-Leu [K14228]
L2BLST_00565: tRNA-Ser [K14228]
L2BLST_00921: tRNA-Leu [K14228]
L2BLST_00712: tRNA-Lys [K14229]
L2BLST_00209: tRNA-Met [K14230]
L2BLST_00210: tRNA-Met [K14230]
L2BLST_00335: tRNA-Met [K14230]
L2BLST_00436: tRNA-Phe [K14231]
L2BLST_00062: tRNA-Pro [K14232]
L2BLST_00662: tRNA-Pro [K14232]
L2BLST_00368: tRNA-Ser [K14233]
L2BLST_00429: tRNA-Ser [K14233]
L2BLST_00521: tRNA-Ser [K14233]
L2BLST_00890: tRNA-Ser [K14233]
L2BLST_00144: tRNA-Thr [K14234]
L2BLST_00329: tRNA-Thr [K14234]
L2BLST_00709: tRNA-Thr [K14234]
L2BLST_00327: tRNA-Trp [K14235]
L2BLST_00145: tRNA-Tyr [K14236]
L2BLST_00226: tRNA-Val [K14237]
L2BLST_00882: tRNA-Val [K14237]
